Biosynthesis of cofactors - Chlamydia trachomatis E/SotonE4
KEGG pathway ctre01240
Organism: Chlamydia trachomatis E/SotonE4 (Prokaryotes > Bacteria > Chlamydiota > Chlamydia)
Genes are placed on KEGG's reference pathway by orthology. The organism may not use every step.
Class: Pathway map

Heme biosynthesis, plants and bacteria, glutamate => heme (module M00121, complete in this genome):
1. L-Glutamate => L-Glutamyl-tRNA(Glu). tRNA(Glu) + L-Glutamate + ATP <=> L-Glutamyl-tRNA(Glu) + Diphosphate + AMP (R05578, EC 6.1.1.17). Catalysed by glutamyl-tRNA synthetase: SOTONE4_00470.
2. L-Glutamyl-tRNA(Glu) => (S)-4-Amino-5-oxopentanoate. L-Glutamyl-tRNA(Glu) + NADPH + H+ <=> (S)-4-Amino-5-oxopentanoate + tRNA(Glu) + NADP+ (R04109, EC 1.2.1.70). Catalysed by glutamyl-tRNA reductase: SOTONE4_00701.
3. (S)-4-Amino-5-oxopentanoate => 5-Aminolevulinate. 5-Aminolevulinate <=> (S)-4-Amino-5-oxopentanoate (R02272, EC 5.4.3.8). Catalysed by glutamate-1-semialdehyde 2,1-aminomutase: SOTONE4_00216.
4. 5-Aminolevulinate => Porphobilinogen. 2 5-Aminolevulinate <=> Porphobilinogen + 2 H2O (R00036, EC 4.2.1.24). Catalysed by porphobilinogen synthase: SOTONE4_00669.
5. Porphobilinogen => Hydroxymethylbilane. 4 Porphobilinogen + H2O <=> Hydroxymethylbilane + 4 Ammonia (R00084, EC 2.5.1.61). Catalysed by hydroxymethylbilane synthase: SOTONE4_00307.
6. Hydroxymethylbilane => Uroporphyrinogen III. Hydroxymethylbilane <=> Uroporphyrinogen III + H2O (R03165, EC 4.2.1.75). Catalysed by uroporphyrinogen-III synthase: SOTONE4_00457.
7. Uroporphyrinogen III => Coproporphyrinogen III. Uroporphyrinogen III <=> Coproporphyrinogen III + 4 CO2 (R03197, EC 4.1.1.37). Catalysed by uroporphyrinogen decarboxylase: SOTONE4_00795.
8. Coproporphyrinogen III => Protoporphyrinogen IX. Coproporphyrinogen III + 2 S-Adenosyl-L-methionine <=> Protoporphyrinogen IX + 2 CO2 + 2 L-Methionine + 2 5'-Deoxyadenosine (R06895, EC 1.3.98.3). Catalysed by oxygen-independent coproporphyrinogen III oxidase: SOTONE4_00794.
9. Protoporphyrinogen IX => Protoporphyrin. Protoporphyrinogen IX + 3 Oxygen <=> Protoporphyrin + 3 Hydrogen peroxide (R03222, EC 1.3.3.4). Catalysed by protoporphyrinogen/coproporphyrinogen III oxidase: SOTONE4_00793.
10. Protoporphyrin => Heme. Protoporphyrin + Fe2+ <=> Heme + 2 H+ (R00310, EC 4.98.1.1). Catalysed by protoporphyrin/coproporphyrin ferrochelatase: SOTONE4_00514.

Tetrahydrofolate biosynthesis, mediated by ribA and trpF, GTP => THF (module M00840, complete in this genome):
1. GTP => 2,5-Diamino-6-(5-phospho-D-ribosylamino)pyrimidin-4(3H)-one. GTP + 4 H2O <=> Formate + 2,5-Diamino-6-(5-phospho-D-ribosylamino)pyrimidin-4(3H)-one + 2 Orthophosphate (R00425, EC 3.5.4.25). Catalysed by 3,4-dihydroxy 2-butanone 4-phosphate synthase / GTP cyclohydrolase II: SOTONE4_00775.
2. 2,5-Diamino-6-(5-phospho-D-ribosylamino)pyrimidin-4(3H)-one => Dihydroneopterin phosphate. 2,5-Diamino-6-(5-phospho-D-ribosylamino)pyrimidin-4(3H)-one <=> Dihydroneopterin phosphate + H2O (R11072, EC 4.2.1.160). Catalysed by 2,5-diamino-6-(5-phospho-D-ribosylamino)pyrimidin-4(3H)-one isomerase/dehydratase: SOTONE4_00341.
3. Dihydroneopterin phosphate => 7,8-Dihydroneopterin. Reaction R04621. No gene is listed for this step.
4. 7,8-Dihydroneopterin => 6-(Hydroxymethyl)-7,8-dihydropterin. 7,8-Dihydroneopterin <=> Glycolaldehyde + 6-(Hydroxymethyl)-7,8-dihydropterin (R03504, EC 4.1.2.25). Catalysed by 7,8-dihydroneopterin aldolase/epimerase/oxygenase: SOTONE4_00649.
5. 6-(Hydroxymethyl)-7,8-dihydropterin => 6-Hydroxymethyl-7,8-dihydropterin diphosphate. ATP + 6-(Hydroxymethyl)-7,8-dihydropterin <=> AMP + 6-Hydroxymethyl-7,8-dihydropterin diphosphate (R03503, EC 2.7.6.3). Catalysed by 2-amino-4-hydroxy-6-hydroxymethyldihydropteridine diphosphokinase / dihydropteroate synthase: SOTONE4_00648.
6. From the product of step 4: 6-(Hydroxymethyl)-7,8-dihydropterin => Dihydropteroate. 6-(Hydroxymethyl)-7,8-dihydropterin + 4-Aminobenzoate <=> Dihydropteroate + H2O (R03066, EC 2.5.1.15). Catalysed by 2-amino-4-hydroxy-6-hydroxymethyldihydropteridine diphosphokinase / dihydropteroate synthase: SOTONE4_00648.
7. From the product of step 5: 6-Hydroxymethyl-7,8-dihydropterin diphosphate => Dihydropteroate. 6-Hydroxymethyl-7,8-dihydropterin diphosphate + 4-Aminobenzoate <=> Diphosphate + Dihydropteroate (R03067, EC 2.5.1.15). Catalysed by 2-amino-4-hydroxy-6-hydroxymethyldihydropteridine diphosphokinase / dihydropteroate synthase: SOTONE4_00648.
8. Dihydropteroate => Dihydrofolate. ATP + Dihydropteroate + L-Glutamate <=> ADP + Orthophosphate + Dihydrofolate (R02237, EC 6.3.2.12, 6.3.2.17). Catalysed by dihydrofolate synthase / folylpolyglutamate synthase: SOTONE4_00646.
9. Dihydrofolate <=> Tetrahydrofolate. Tetrahydrofolate + NAD+ <=> Dihydrofolate + NADH + H+ (R00936, EC 1.5.1.3). Catalysed by dihydrofolate reductase: SOTONE4_00647. Alternatively: Tetrahydrofolate + NADP+ <=> Dihydrofolate + NADPH + H+ (R00939, EC 1.5.1.3). Catalysed by dihydrofolate reductase: SOTONE4_00647.

Pyrimidine ribonucleotide biosynthesis, UMP => UDP/UTP,CDP/CTP (module M00052, complete in this genome):
1. UMP <=> UDP. ATP + UMP <=> ADP + UDP (R00158, EC 2.7.4.22). Catalysed by uridylate kinase: SOTONE4_00720.
2. UDP <=> UTP. ATP + UDP <=> ADP + UTP (R00156, EC 2.7.4.6). Catalysed by nucleoside-diphosphate kinase: SOTONE4_00530.
3. UTP => CTP. ATP + UTP + Ammonia <=> ADP + Orthophosphate + CTP (R00571, EC 6.3.4.2). Catalysed by CTP synthase: SOTONE4_00187. Alternatively: ATP + UTP + L-Glutamine + H2O <=> ADP + Orthophosphate + CTP + L-Glutamate (R00573, EC 6.3.4.2). Catalysed by CTP synthase: SOTONE4_00187.
4. CTP <=> CDP. ATP + CDP <=> ADP + CTP (R00570, EC 2.7.4.6). Catalysed by nucleoside-diphosphate kinase: SOTONE4_00530.

Riboflavin biosynthesis, plants and bacteria, GTP => riboflavin/FMN/FAD (module M00125, partly present):
1. GTP => 2,5-Diamino-6-(5-phospho-D-ribosylamino)pyrimidin-4(3H)-one. Reaction R00425 (SOTONE4_00775), as in step 1 of module M00840.
2. 2,5-Diamino-6-(5-phospho-D-ribosylamino)pyrimidin-4(3H)-one => 5-Amino-6-(5'-phosphoribosylamino)uracil. 2,5-Diamino-6-(5-phospho-D-ribosylamino)pyrimidin-4(3H)-one + H2O <=> 5-Amino-6-(5'-phosphoribosylamino)uracil + Ammonia (R03459, EC 3.5.4.26). Catalysed by diaminohydroxyphosphoribosylaminopyrimidine deaminase / 5-amino-6-(5-phosphoribosylamino)uracil reductase: SOTONE4_00774.
3. 5-Amino-6-(5'-phosphoribosylamino)uracil => 5-Amino-6-(5'-phospho-D-ribitylamino)uracil. 5-Amino-6-(5'-phospho-D-ribitylamino)uracil + NADP+ <=> 5-Amino-6-(5'-phosphoribosylamino)uracil + NADPH + H+ (R03458, EC 1.1.1.193). Catalysed by diaminohydroxyphosphoribosylaminopyrimidine deaminase / 5-amino-6-(5-phosphoribosylamino)uracil reductase: SOTONE4_00774.
4. 5-Amino-6-(5'-phospho-D-ribitylamino)uracil => 5-Amino-6-(1-D-ribitylamino)uracil. Reaction R07280. No gene is listed for this step.
5. New starting compound: D-Ribulose 5-phosphate => L-3,4-Dihydroxybutan-2-one 4-phosphate. D-Ribulose 5-phosphate <=> L-3,4-Dihydroxybutan-2-one 4-phosphate + Formate (R07281, EC 4.1.99.12). Catalysed by 3,4-dihydroxy 2-butanone 4-phosphate synthase / GTP cyclohydrolase II: SOTONE4_00775.
6. 5-Amino-6-(1-D-ribitylamino)uracil + L-3,4-Dihydroxybutan-2-one 4-phosphate => 6,7-Dimethyl-8-(D-ribityl)lumazine. 5-Amino-6-(1-D-ribitylamino)uracil + L-3,4-Dihydroxybutan-2-one 4-phosphate <=> 6,7-Dimethyl-8-(D-ribityl)lumazine + 2 H2O + Orthophosphate (R04457, EC 2.5.1.78). Catalysed by 6,7-dimethyl-8-ribityllumazine synthase: SOTONE4_00776.
7. 6,7-Dimethyl-8-(D-ribityl)lumazine => Riboflavin. 2 6,7-Dimethyl-8-(D-ribityl)lumazine <=> Riboflavin + 5-Amino-6-(1-D-ribitylamino)uracil (R00066, EC 2.5.1.9). Catalysed by riboflavin synthase: SOTONE4_00425.
8. Riboflavin => FMN. ATP + Riboflavin <=> ADP + FMN (R00549, EC 2.7.1.26). Catalysed by riboflavin kinase / FMN adenylyltransferase: SOTONE4_00095.
9. FMN => FAD. ATP + FMN <=> Diphosphate + FAD (R00161, EC 2.7.7.2). Catalysed by riboflavin kinase / FMN adenylyltransferase: SOTONE4_00095.

Pimeloyl-ACP biosynthesis, BioC-BioH pathway, malonyl-ACP => pimeloyl-ACP (module M00572, partly present):
1. Malonyl-[acyl-carrier protein] => Malonyl-[acp] methyl ester. Reaction R09543. No gene is listed for this step.
2. Malonyl-[acp] methyl ester => 3-Ketoglutaryl-[acp] methyl ester. Malonyl-[acp] methyl ester + Malonyl-[acyl-carrier protein] <=> 3-Ketoglutaryl-[acp] methyl ester + CO2 + Acyl-carrier protein (R10115, EC 2.3.1.179). Catalysed by 3-oxoacyl-[acyl-carrier-protein] synthase II: SOTONE4_00822.
3. 3-Ketoglutaryl-[acp] methyl ester => 3-Hydroxyglutaryl-[acp] methyl ester. 3-Ketoglutaryl-[acp] methyl ester + NADPH + H+ <=> 3-Hydroxyglutaryl-[acp] methyl ester + NADP+ (R10116, EC 1.1.1.100). Catalysed by 3-oxoacyl-[acyl-carrier protein] reductase: SOTONE4_00245.
4. 3-Hydroxyglutaryl-[acp] methyl ester => Enoylglutaryl-[acp] methyl ester. 3-Hydroxyglutaryl-[acp] methyl ester <=> Enoylglutaryl-[acp] methyl ester + H2O (R10117, EC 4.2.1.59). Catalysed by 3-hydroxyacyl-[acyl-carrier-protein] dehydratase: SOTONE4_00563.
5. Enoylglutaryl-[acp] methyl ester => Glutaryl-[acp] methyl ester. Enoylglutaryl-[acp] methyl ester + NADPH + H+ <=> Glutaryl-[acp] methyl ester + NADP+ (R10118, EC 1.3.1.10). Catalysed by enoyl-[acyl-carrier protein] reductase I: SOTONE4_00106.
6. Glutaryl-[acp] methyl ester => 3-Ketopimeloyl-[acp] methyl ester. Glutaryl-[acp] methyl ester + Malonyl-[acyl-carrier protein] <=> 3-Ketopimeloyl-[acp] methyl ester + CO2 + Acyl-carrier protein (R10119, EC 2.3.1.179). Catalysed by 3-oxoacyl-[acyl-carrier-protein] synthase II: SOTONE4_00822.
7. 3-Ketopimeloyl-[acp] methyl ester => 3-Hydroxypimeloyl-[acp] methyl ester. 3-Ketopimeloyl-[acp] methyl ester + NADPH + H+ <=> 3-Hydroxypimeloyl-[acp] methyl ester + NADP+ (R10120, EC 1.1.1.100). Catalysed by 3-oxoacyl-[acyl-carrier protein] reductase: SOTONE4_00245.
8. 3-Hydroxypimeloyl-[acp] methyl ester => Enoylpimeloyl-[acp] methyl ester. 3-Hydroxypimeloyl-[acp] methyl ester <=> Enoylpimeloyl-[acp] methyl ester + H2O (R10121, EC 4.2.1.59). Catalysed by 3-hydroxyacyl-[acyl-carrier-protein] dehydratase: SOTONE4_00563.
9. Enoylpimeloyl-[acp] methyl ester => Pimeloyl-[acyl-carrier protein] methyl ester. Enoylpimeloyl-[acp] methyl ester + NADPH + H+ <=> Pimeloyl-[acyl-carrier protein] methyl ester + NADP+ (R10122, EC 1.3.1.10). Catalysed by enoyl-[acyl-carrier protein] reductase I: SOTONE4_00106.
10. Pimeloyl-[acyl-carrier protein] methyl ester => Pimeloyl-[acyl-carrier protein]. Reaction R09725. No gene is listed for this step.

Heme biosynthesis, bacteria, glutamyl-tRNA => coproporphyrin III => heme (module M00926, partly present):
1. L-Glutamyl-tRNA(Glu) => (S)-4-Amino-5-oxopentanoate. Reaction R04109 (SOTONE4_00701), as in step 2 of module M00121.
2. (S)-4-Amino-5-oxopentanoate => 5-Aminolevulinate. Reaction R02272 (SOTONE4_00216), as in step 3 of module M00121.
3. 5-Aminolevulinate => Porphobilinogen. Reaction R00036 (SOTONE4_00669), as in step 4 of module M00121.
4. Porphobilinogen => Hydroxymethylbilane. Reaction R00084 (SOTONE4_00307), as in step 5 of module M00121.
5. Hydroxymethylbilane => Uroporphyrinogen III. Reaction R03165 (SOTONE4_00457), as in step 6 of module M00121.
6. Uroporphyrinogen III => Coproporphyrinogen III. Reaction R03197 (SOTONE4_00795), as in step 7 of module M00121.
7. Coproporphyrinogen III => Coproporphyrin III. Coproporphyrinogen III + 3 Oxygen <=> Coproporphyrin III + 3 Hydrogen peroxide (R04178, EC 1.3.3.15). Catalysed by protoporphyrinogen/coproporphyrinogen III oxidase: SOTONE4_00793.
8. Coproporphyrin III => Fe-coproporphyrin III. Fe-coproporphyrin III + 2 H+ <=> Coproporphyrin III + Fe2+ (R11329, EC 4.99.1.9). Catalysed by protoporphyrin/coproporphyrin ferrochelatase: SOTONE4_00514.
9. Fe-coproporphyrin III => Heme. Reaction R11522. No gene is listed for this step.

C1-unit interconversion, prokaryotes (module M00140, partly present):
1. Tetrahydrofolate => 5,10-Methylenetetrahydrofolate. 5,10-Methylenetetrahydrofolate + Glycine + H2O <=> Tetrahydrofolate + L-Serine (R00945, EC 2.1.2.1). Catalysed by glycine hydroxymethyltransferase: SOTONE4_00456.
2. 5,10-Methylenetetrahydrofolate <=> 5,10-Methenyltetrahydrofolate. 5,10-Methylenetetrahydrofolate + NADP+ <=> 5,10-Methenyltetrahydrofolate + NADPH (R01220, EC 1.5.1.5). Catalysed by methylenetetrahydrofolate dehydrogenase (NADP+) / methenyltetrahydrofolate cyclohydrolase: SOTONE4_00082.
3. 5,10-Methenyltetrahydrofolate <=> 10-Formyltetrahydrofolate. 5,10-Methenyltetrahydrofolate + H2O <=> 10-Formyltetrahydrofolate + H+ (R01655, EC 3.5.4.9). Catalysed by methylenetetrahydrofolate dehydrogenase (NADP+) / methenyltetrahydrofolate cyclohydrolase: SOTONE4_00082.
4. 10-Formyltetrahydrofolate => Tetrahydrofolate. Reaction R00943. No gene is listed for this step.

Adenine ribonucleotide biosynthesis, IMP => ADP,ATP (module M00049, partly present):
1. IMP => N6-(1,2-Dicarboxyethyl)-AMP. Reaction R01135. No gene is listed for this step.
2. N6-(1,2-Dicarboxyethyl)-AMP => AMP. Reaction R01083. No gene is listed for this step.
3. AMP => ADP. ATP + AMP <=> 2 ADP (R00127, EC 2.7.4.3). Catalysed by adenylate kinase: SOTONE4_00130.
4. ADP => ATP. ATP + NDP <=> ADP + Nucleoside triphosphate (R00331, EC 2.7.4.6). Catalysed by nucleoside-diphosphate kinase: SOTONE4_00530.

Lipoic acid biosynthesis, plants and bacteria, octanoyl-ACP => dihydrolipoyl-E2/H (module M00881, partly present):
1. Octanoyl-[acp] => [Lipoyl-carrier protein E2]-N6-octanoyl-L-lysine. Reaction R12427. No gene is listed for this step.
2. [Lipoyl-carrier protein E2]-N6-octanoyl-L-lysine => Enzyme N6-(dihydrolipoyl)lysine. [Lipoyl-carrier protein E2]-N6-octanoyl-L-lysine + [Fe-S] cluster scaffold protein carrying a [4Fe-4S]2+ cluster + 2 S-Adenosyl-L-methionine + 2 Reduced [2Fe-2S] ferredoxin + 8 H+ <=> Enzyme N6-(dihydrolipoyl)lysine + [Fe-S] cluster scaffold protein + 2 Hydrogen sulfide + 4 Fe2+ + 2 L-Methionine + 2 5'-Deoxyadenosine + 2 Oxidized [2Fe-2S] ferredoxin (R12423, EC 2.8.1.8). Catalysed by lipoyl synthase: SOTONE4_00590.
3. From the substrate of step 1: Octanoyl-[acp] => [Glycine cleavage system H]-N6-octanoyl-L-lysine. Reaction R12428. No gene is listed for this step.
4. [Glycine cleavage system H]-N6-octanoyl-L-lysine => Dihydrolipoylprotein. [Glycine cleavage system H]-N6-octanoyl-L-lysine + [Fe-S] cluster scaffold protein carrying a [4Fe-4S]2+ cluster + 2 S-Adenosyl-L-methionine + 2 Reduced [2Fe-2S] ferredoxin + 8 H+ <=> Dihydrolipoylprotein + [Fe-S] cluster scaffold protein + 2 Hydrogen sulfide + 4 Fe2+ + 2 L-Methionine + 2 5'-Deoxyadenosine + 2 Oxidized [2Fe-2S] ferredoxin (R12424, EC 2.8.1.8). Catalysed by lipoyl synthase: SOTONE4_00590.

Further reactions:
  Demethylmenaquinol => Menaquinol. Demethylmenaquinol + S-Adenosyl-L-methionine <=> Menaquinol + S-Adenosyl-L-homocysteine (R09736, EC 2.1.1.163). Catalysed by demethylmenaquinone methyltransferase / 2-methoxy-6-polyprenyl-1,4-benzoquinol methylase: SOTONE4_00452.
  4-Hydroxybenzoate + all-trans-Polyprenyl diphosphate => 4-Hydroxy-3-polyprenylbenzoate. all-trans-Polyprenyl diphosphate + 4-Hydroxybenzoate <=> 4-Hydroxy-3-polyprenylbenzoate + Diphosphate (R05000, EC 2.5.1.39). Catalysed by 4-hydroxybenzoate polyprenyltransferase: SOTONE4_00225.
  4-Hydroxy-3-polyprenylbenzoate => 2-Polyprenylphenol. 2-Polyprenylphenol + CO2 <=> 4-Hydroxy-3-polyprenylbenzoate (R04985, EC 4.1.1.98). Catalysed by flavin prenyltransferase: SOTONE4_00226.
  2-Methoxy-6-all-trans-polyprenyl-1,4-benzoquinol => 5-Methoxy-2-methyl-3-(all-trans-polyprenyl)benzene-1,4-diol. S-Adenosyl-L-methionine + 2-Methoxy-6-all-trans-polyprenyl-1,4-benzoquinol <=> S-Adenosyl-L-homocysteine + 5-Methoxy-2-methyl-3-(all-trans-polyprenyl)benzene-1,4-diol (R09737, EC 2.1.1.201). Catalysed by demethylmenaquinone methyltransferase / 2-methoxy-6-polyprenyl-1,4-benzoquinol methylase: SOTONE4_00452.
  Pimeloyl-[acyl-carrier protein] => 8-Amino-7-oxononanoate. Pimeloyl-[acyl-carrier protein] + L-Alanine <=> 8-Amino-7-oxononanoate + Acyl-carrier protein + CO2 (R10124, EC 2.3.1.47). Catalysed by 8-amino-7-oxononanoate synthase: SOTONE4_00829.
  Pimeloyl-CoA => 8-Amino-7-oxononanoate. Pimeloyl-CoA + L-Alanine <=> 8-Amino-7-oxononanoate + CoA + CO2 (R03210, EC 2.3.1.47). Catalysed by 8-amino-7-oxononanoate synthase: SOTONE4_00829.
  3-[(1-Carboxyvinyl)oxy]benzoate => 6-Amino-6-deoxyfutalosine. S-Adenosyl-L-methionine + 3-[(1-Carboxyvinyl)oxy]benzoate + H2O <=> 6-Amino-6-deoxyfutalosine + L-Methionine + HCO3- (R10667, EC 2.5.1.120). Catalysed by aminodeoxyfutalosine synthase: SOTONE4_00450.
  Dehypoxanthine futalosine => Cyclic dehypoxanthine futalosine. Dehypoxanthine futalosine + S-Adenosyl-L-methionine <=> Cyclic dehypoxanthine futalosine + 5'-Deoxyadenosine + L-Methionine (R08588, EC 1.21.98.1). Catalysed by cyclic dehypoxanthinyl futalosine synthase: SOTONE4_00819.
  Dephospho-CoA => CoA. ATP + Dephospho-CoA <=> ADP + CoA (R00130, EC 2.7.1.24). Catalysed by dephospho-CoA kinase: SOTONE4_00521.
  Dihydrofolate <=> Folate. Dihydrofolate + NAD+ <=> Folate + NADH + H+ (R02235, EC 1.5.1.3). Catalysed by dihydrofolate reductase: SOTONE4_00647.
  Folate => Tetrahydrofolate. Tetrahydrofolate + 2 NAD+ <=> Folate + 2 NADH + 2 H+ (R00937, EC 1.5.1.3). Catalysed by dihydrofolate reductase: SOTONE4_00647.
  Tetrahydrofolate <=> THF-L-glutamate. ATP + Tetrahydrofolate + L-Glutamate <=> ADP + Orthophosphate + THF-L-glutamate (R00942, EC 6.3.2.17). Catalysed by dihydrofolate synthase / folylpolyglutamate synthase: SOTONE4_00646.
  Folate => Tetrahydrofolate. Tetrahydrofolate + 2 NADP+ <=> Folate + 2 NADPH + 2 H+ (R00940, EC 1.5.1.3). Catalysed by dihydrofolate reductase: SOTONE4_00647.
  Dihydrofolate <=> Folate. Dihydrofolate + NADP+ <=> Folate + NADPH + H+ (R02236, EC 1.5.1.3). Catalysed by dihydrofolate reductase: SOTONE4_00647.
  Enzyme N6-(dihydrolipoyl)lysine <=> Enzyme N6-(lipoyl)lysine. Enzyme N6-(dihydrolipoyl)lysine + NAD+ <=> Enzyme N6-(lipoyl)lysine + NADH + H+ (R07618, EC 1.8.1.4). Catalysed by dihydrolipoyl dehydrogenase: SOTONE4_00589.
  L-Cysteine => [Enzyme]-S-sulfanylcysteine. [Enzyme]-cysteine + L-Cysteine <=> [Enzyme]-S-sulfanylcysteine + L-Alanine (R07460, EC 2.8.1.7). Catalysed by cysteine desulfurase: SOTONE4_00266, SOTONE4_00765.
  Octanoic acid => [Lipoyl-carrier protein E2]-N6-octanoyl-L-lysine. ATP + Octanoic acid + Lipoyl-carrier protein E2 <=> [Lipoyl-carrier protein E2]-N6-octanoyl-L-lysine + AMP + Diphosphate (R12429, EC 6.3.1.20). Catalysed by lipoate---protein ligase: SOTONE4_00293, SOTONE4_00529.
  7,8-Dihydrobiopterin => Tetrahydrobiopterin. Tetrahydrobiopterin + NADP+ <=> 7,8-Dihydrobiopterin + NADPH + H+ (R11765, EC 1.5.1.3). Catalysed by dihydrofolate reductase: SOTONE4_00647.
  THF-polyglutamate <=> THF-polyglutamate. ATP + THF-polyglutamate(n) + L-Glutamate <=> ADP + Orthophosphate + THF-polyglutamate(n+1) (R04241, EC 6.3.2.17). Catalysed by dihydrofolate synthase / folylpolyglutamate synthase: SOTONE4_00646.

Modules complete in this genome:
  Pyrimidine ribonucleotide biosynthesis, UMP => UDP/UTP,CDP/CTP (M00052)
  Heme biosynthesis, plants and bacteria, glutamate => heme (M00121)
  Tetrahydrofolate biosynthesis, mediated by ribA and trpF, GTP => THF (M00840)
